One subsystem of AGORA2 Streptococcus vestibularis F0396, a genome-scale metabolic model of Streptococcus vestibularis F0396, version 2.01: 6 reactions and 1 gene.

reaction | equation | compartment | EC | gene rule | PMID
adenosylcobyric acid synthase (glutamine-hydrolysing) | Adenosyl cobyrinate diamide + 4 ATP + 4 L-glutamine + 4 Water → adenosyl-cobyric acid + 4 ADP + 4 L-glutamate + 4 proton + 4 hydrogenphosphate | cytosol | 6.3.5.10 | 904306.3.329.peg | -
Cobinamide adenyltransferase | ATP + Cobinamide + proton ⇌ Adenosyl cobinamide + triphosphate(5-) | cytosol | 2.5.1.17 | - | -
Adenosyl cobinamide kinase | Adenosyl cobinamide + ATP → Adenosyl cobinamide phosphate + ADP + proton | cytosol | 2.7.1.156 | - | -
Adenosyl cobinamide phosphate guanyltransferase | Adenosyl cobinamide phosphate + GTP + proton → Adenosine-GDP-cobinamide + Diphosphate | cytosol | 2.7.1.156 | - | -
Adenosylcobalamin 5-phosphate synthase | Adenosine-GDP-cobinamide + N1-(alpha-D-ribosyl)-5,6-dimethylbenzimidazole → Adenosylcobalamin + GMP + proton | cytosol | 3.1.3.73 | - | -
alpha-ribazole 5-phosphate phosphatase | N1-(5-Phospho-alpha-D-ribosyl)-5,6-dimethylbenzimidazole + Water → hydrogenphosphate + N1-(alpha-D-ribosyl)-5,6-dimethylbenzimidazole | cytosol | 3.1.3.- | - | -

Subsystem: Vitamin B12 metabolism